Phosphotransferase system (PTS) - Streptococcus dysgalactiae subsp. equisimilis 167
KEGG pathway sdq02060
Organism: Streptococcus dysgalactiae subsp. equisimilis 167 (Prokaryotes > Bacteria > Bacilli > Streptococcus)
Derived from the reference map by orthology, which does not show that the pathway is active here.
Class: Environmental Information Processing > Membrane transport

The phosphoenolpyruvate (PEP)-dependent phosphotransferase system (PTS) is a major mechanism used by bacteria for uptake of carbohydrates, particularly hexoses, hexitols, and disaccharides, where the source of energy is from PEP. The PTS consists of two general components, enzyme I (EI) and histidine phosphocarrier protein (HPr), and of membrane-bound sugar specific permeases (enzymes II). Each enzyme II (EII) complex consists of one or two hydrophobic integral membrane domains (domains C and D) and two hydrophilic domains (domains A and B). EII complexes may exist as distinct proteins or as a single multidomain protein. The PTS catalyzes the uptake of carbohydrates and their conversion into their respective phosphoesters during transport. There are four successive phosphoryl transfers in the PTS. Initial autophosphorylation of EI, using PEP as a substrate, is followed by transfer of the phosphoryl group from EI to HPr. EIIA catalyzes the self-phosphoryl transfer from HPr after which the phosphoryl group is transferred to histidine or cysteine residues of EIIB. The sugar is transported through the membrane-bound EIIC and is phosphorylated by the appropriate sugar-specific EIIB.

[Interactions and regulation (reference wiring, genes placed by orthology)]
- pstI activates ptsH by phosphorylation.
- ptsH activates scrA, SDSE167_0635 [bglF], SDSE167_2168 [treB], the complex of SDSE167_0944 [lacE] + SDSE167_0943 [lacF], the complex of SDSE167_1444 [celB]/SDSE167_0190 [celB] + SDSE167_1447 [celA]/SDSE167_0189 [celA] + SDSE167_1446 [celC]/SDSE167_0188 [celC], the complex of ptsD/manN/SDSE167_0743 [manZ] + ptsC/manM/SDSE167_0742 [manY] + manL/SDSE167_0744 [manXa]/SDSE167_1275 [manXa], the complex of agaV + agaD + SDSE167_0700 [agaW] + SDSE167_0704 [agaF], SDSE167_0704 [agaF], the complex of SDSE167_0910 [gatB] + SDSE167_0911 [gatC]/SDSE167_0912 [gatC] + SDSE167_0909 [gatA], the complex of ulaA + SDSE167_2112 [ulaC]/SDSE167_0262 [ulaC] + SDSE167_2113 [ulaB]/SDSE167_0263 [ulaB], the complex of ptsC + ptsB and the complex of SDSE167_1823 [gatB] + SDSE167_1822 [gatC] + SDSE167_1824 [gatA] by phosphorylation.
- The complex of ptsD/manN/SDSE167_0743 [manZ] + ptsC/manM/SDSE167_0742 [manY] + manL/SDSE167_0744 [manXa]/SDSE167_1275 [manXa] is linked to D-Mannose 6-phosphate (relation type not given).
- The complex of ptsC + ptsB is linked to Fructoselysine 6-phosphate/Glucoselysine-6-phosphate (relation type not given).
- SDSE167_0635 [bglF] is linked to Arbutin 6-phosphate/Salicin 6-phosphate (relation type not given).
- scrA is linked to Sucrose 6-phosphate (relation type not given).
- SDSE167_0704 [agaF] is linked to D-Galactosamine 6-phosphate (relation type not given).
- The complex of agaV + agaD + SDSE167_0700 [agaW] + SDSE167_0704 [agaF] is linked to N-Acetyl-D-galactosamine 6-phosphate (relation type not given).
- SDSE167_2168 [treB] is linked to alpha,alpha'-Trehalose 6-phosphate (relation type not given).
- The complex of SDSE167_0910 [gatB] + SDSE167_0911 [gatC]/SDSE167_0912 [gatC] + SDSE167_0909 [gatA] is linked to Galactitol 1-phosphate (relation type not given).
- The complex of SDSE167_0944 [lacE] + SDSE167_0943 [lacF] is linked to Lactose 6'-phosphate (relation type not given).
- The complex of SDSE167_1823 [gatB] + SDSE167_1822 [gatC] + SDSE167_1824 [gatA] is linked to D-Galactose 6-phosphate (relation type not given).
- The complex of ulaA + SDSE167_2112 [ulaC]/SDSE167_0262 [ulaC] + SDSE167_2113 [ulaB]/SDSE167_0263 [ulaB] is linked to L-Ascorbate 6-phosphate (relation type not given).
- The complex of SDSE167_1444 [celB]/SDSE167_0190 [celB] + SDSE167_1447 [celA]/SDSE167_0189 [celA] + SDSE167_1446 [celC]/SDSE167_0188 [celC] is linked to N,N'-Diacetylchitobiose 6'-phosphate/6-Phospho-beta-D-glucosyl-(1,4)-D-glucose (relation type not given).
- ptsH activates fruA by phosphorylation.
- D-Mannose is linked to the complex of ptsD/manN/SDSE167_0743 [manZ] + ptsC/manM/SDSE167_0742 [manY] + manL/SDSE167_0744 [manXa]/SDSE167_1275 [manXa] (relation type not given).
- fruB is linked to beta-D-Fructose 1,6-bisphosphate (relation type not given).
- Fructoselysine/Glucoselysine is linked to the complex of ptsC + ptsB (relation type not given).
- Sucrose is linked to scrA (relation type not given).
- Arbutin/Salicin is linked to SDSE167_0635 [bglF] (relation type not given).
- N-Acetyl-D-galactosamine is linked to the complex of agaV + agaD + SDSE167_0700 [agaW] + SDSE167_0704 [agaF] (relation type not given).
- D-Galactosamine is linked to SDSE167_0704 [agaF] (relation type not given).
- alpha,alpha-Trehalose is linked to SDSE167_2168 [treB] (relation type not given).
- Galactitol is linked to the complex of SDSE167_0910 [gatB] + SDSE167_0911 [gatC]/SDSE167_0912 [gatC] + SDSE167_0909 [gatA] (relation type not given).
- Lactose is linked to the complex of SDSE167_0944 [lacE] + SDSE167_0943 [lacF] (relation type not given).
- Ascorbate is linked to the complex of ulaA + SDSE167_2112 [ulaC]/SDSE167_0262 [ulaC] + SDSE167_2113 [ulaB]/SDSE167_0263 [ulaB] (relation type not given).
- D-Galactose is linked to the complex of SDSE167_1823 [gatB] + SDSE167_1822 [gatC] + SDSE167_1824 [gatA] (relation type not given).
- Cellobiose/Chitobiose is linked to the complex of SDSE167_1444 [celB]/SDSE167_0190 [celB] + SDSE167_1447 [celA]/SDSE167_0189 [celA] + SDSE167_1446 [celC]/SDSE167_0188 [celC] (relation type not given).

[Genes]
- pstI (SDSE167_1519): phosphoenolpyruvate-protein phosphotransferase [K08483; EC 2.7.3.9]
- ptsH (SDSE167_1520): phosphocarrier protein [K02784]
- SDSE167_0228: PTS system glucose-specific transporter subunit IIABC [K20108; EC 2.7.1.208]
- scrA (SDSE167_1929): PTS system sucrose-specific transporter subunit IIABC [K02810; EC 2.7.1.211]
- SDSE167_0635: PTS system protein [K02757; EC 2.7.1.-]
- SDSE167_2168: PTS system trehalose-specific transporter subunit IIABC [K02819; EC 2.7.1.201]
- SDSE167_0943: PTS system lactose-specific transporter subunit IIA 2 [K02786; EC 2.7.1.207]
- SDSE167_0944: PTS system, lactose-specific IIBC component [K02788; EC 2.7.1.207]
- SDSE167_1446: PTS system cellobiose-specific transporter subunit IIA [K02759; EC 2.7.1.196, 2.7.1.205]
- SDSE167_0188: PTS system cellobiose-specific transporter subunit IIA [K02759; EC 2.7.1.196, 2.7.1.205]
- SDSE167_1447: PTS system cellobiose-specific transporter subunit IIB [K02760; EC 2.7.1.196, 2.7.1.205]
- SDSE167_0189: PTS system cellobiose-specific transporter subunit IIB [K02760; EC 2.7.1.196, 2.7.1.205]
- SDSE167_1444: PTS system cellobiose-specific transporter subunit IIC [K02761]
- SDSE167_0190: PTS system cellobiose-specific transporter subunit IIC [K02761]
- SDSE167_0744: PTS system mannose/fructose transporter subunit IIAB [K02793; EC 2.7.1.191]
- SDSE167_1275: PTS system mannose/fructose family transporter subunit IIA [K02793; EC 2.7.1.191]
- manL (SDSE167_1859): PTS system mannose-specific transporter subunit IIAB [K02794; EC 2.7.1.191]
- SDSE167_0742: PTS system mannose/fructose transporter subunit IIC [K02795]
- ptsC (SDSE167_1273): PTS system mannose/fructose family transporter subunit IIC [K02795, K19508]
- manM (SDSE167_1860): PTS system mannose-specific transporter subunit IIC [K02795]
- SDSE167_0743: mannose/fructose/N-acetylgalactosamine-specific component IID phosphotransferase system protein [K02796]
- ptsD (SDSE167_1271): PTS system mannose/fructose family transporter subunit IID [K02796]
- manN (SDSE167_1861): PTS system mannose-specific transporter subunit IID [K02796]
- ptsB (SDSE167_1274): PTS system mannose/fructose family transporter subunit IIB [K19507; EC 2.7.1.-]
- SDSE167_0704: PTS system N-acetylgalactosamine-specific transporter subunit IIA [K02744; EC 2.7.1.-]
- agaV (SDSE167_0701): PTS system protein [K02745; EC 2.7.1.-]
- SDSE167_0700: PTS system N-acetylgalactosamine-specific transporter subunit IIC [K02746]
- agaD (SDSE167_0699): PTS system N-acetylgalactosamine-specific transporter subunit IID [K02747]
- SDSE167_0909: phosphoenolpyruvate-dependent sugar phosphotransferase system [K02773; EC 2.7.1.200]
- SDSE167_0910: phosphotransferase system protein [K02774; EC 2.7.1.200]
- SDSE167_0911: PTS system galactitol specific IIC component [K02775]
- SDSE167_0912: PTS system galactitol specific IIC component [K02775]
- SDSE167_1824: PTS system specific transporter subunit IIA [K20112; EC 2.7.1.204]
- SDSE167_1823: PTS system galactose-specific transporter subunit IIB [K20113; EC 2.7.1.204]
- SDSE167_1822: PTS system galactitol-specific family transporter subunit IIC [K20114]
- SDSE167_2112: PTS system 3-keto-L-gulonate specific transporter subunit IIA [K02821; EC 2.7.1.194]
- SDSE167_0262: PTS system mannitol (cryptic)-specific transporter subunit IIA [K02821; EC 2.7.1.194]
- SDSE167_2113: PTS system 3-keto-L-gulonate specific transporter subunit IIB [K02822; EC 2.7.1.194]
- SDSE167_0263: PTS system transporter subunit IIB [K02822; EC 2.7.1.194]
- ulaA (SDSE167_2114): PTS system ascorbate-specific transporter subunit IIC [K03475]
- ulaA (SDSE167_0264): PTS system ascorbate-specific transporter subunit IIC [K03475]
- fruA (SDSE167_0879): PTS system fructose-specific transporter subunit IIABC [K02770; EC 2.7.1.202]
- fruB (SDSE167_0878): 1-phosphofructokinase [K00882; EC 2.7.1.56]

[Compounds on the reference map, across all species]
Pyruvate; D-Glucose; Ascorbate; Phosphoenolpyruvate; Sucrose; D-Glucose 6-phosphate; D-Fructose; D-Galactose; N-Acetyl-D-glucosamine; D-Mannose; Cellobiose; Maltose; Lactose; D-Mannose 6-phosphate; D-Glucosamine; D-Glucosamine 6-phosphate; D-Fructose 1,6-bisphosphate; N-Acetyl-D-glucosamine 6-phosphate; Mannitol; D-Mannitol 1-phosphate; alpha,alpha'-Trehalose 6-phosphate; Nitrogen; D-Sorbitol; alpha,alpha-Trehalose; D-Fructose 1-phosphate; Sorbitol 6-phosphate; D-Galactose 6-phosphate; N-Acetyl-D-galactosamine; Salicin; Sorbose; Chitobiose; Galactitol; D-Glucoside; D-Galactosamine; N-Acetylmuramate; Sorbose 1-phosphate; Maltose 6'-phosphate; 2-Amino-2-deoxy-D-gluconate; 6-Phospho-beta-D-glucosyl-(1,4)-D-glucose; Lactose 6'-phosphate; Arbutin; Arbutin 6-phosphate; Salicin 6-phosphate; Galactitol 1-phosphate; N-Acetyl-D-galactosamine 6-phosphate; D-Galactosamine 6-phosphate; 2-O-(alpha-D-Mannosyl)-D-glycerate; L-Ascorbate 6-phosphate; Fructoselysine; Fructoselysine 6-phosphate; Sucrose 6-phosphate; N-Acetylmuramic acid 6-phosphate; 2-O-(6-Phospho-alpha-mannosyl)-D-glycerate; D-Glucosaminate-6-phosphate; Glucoselysine; Glucoselysine-6-phosphate; N,N'-Diacetylchitobiose 6'-phosphate

[Related pathways]
- Fructose and mannose metabolism
